1316412.3 (emmamglass/Bacterial_Pathogens_GENRE_Database): Valine, leucine and isoleucine biosynthesis
Organism: Streptococcus sp. HSISS3
17 reactions and 12 genes.
The model file names no subsystems; reactions are grouped by the subsystem or pathway that their identifiers have in BiGG, VMH, KEGG or MetaCyc, so a group may be only a fragment of its pathway.
The model names genes by KEGG entries, such as stc:str1200. These are probably homologs, not this organism's own genes.

1. Isopropylmalate Isomerase (rxn33015_c), EC 4.2.1.33
   3-Isopropylmalate ⇌ 2-Isopropylmaleate + H2O  (cytosol)
   Genes: stc:str1200 or ste:STER_1168

2. Isopropylmalate Isomerase (rxn27543_c), EC 4.2.1.33
   2-Isopropylmalate ⇌ H2O + 2-Isopropylmaleate  (cytosol)
   Genes: stc:str1200 or ste:STER_1168

3. (R)-2-Methylmalate Hydro-Lyase (rxn32196_c), EC 4.2.1.35
   D-Citramalate ⇌ H2O + Citraconate  (cytosol)
   Genes: stc:str1200 or ste:STER_1168

4. 2-methylmaleate hydratase (rxn33387_c)
   Citraconate + H2O ⇌ D-erythro-3-Methylmalate  (cytosol)
   Genes: stc:str1200 or ste:STER_1168

5. (2R,3S)-3-methylmalate:NAD+ oxidoreductase (rxn32091_c), EC 1.1.1.85
   NAD + D-erythro-3-Methylmalate → NADH + CO2 + 2-Oxobutyrate  (cytosol)
   Genes: stj:SALIVA_0886

6. Acetolactate Synthase (rxn27667_c), EC 2.2.1.6
   Pyruvate + H+ + 2-Oxobutyrate ⇌ CO2 + 2-Aceto-2-hydroxybutanoate  (cytosol)
   Genes: strs:SSAL8618_05735 or stj:SALIVA_1941 or ssah:HSISS4_01774

7. (S)-2-Aceto-2-hydroxybutanoate:NADP+ oxidoreductase (isomerizing) (rxn32798_c), EC 1.1.1.86, 5.4.99.3
   2-Aceto-2-hydroxybutanoate ⇌ (R)-3-Hydroxy-3-methyl-2-oxopentanoate  (cytosol)
   Genes: smu:SMU_233

8. (R)-2,3-Dihydroxy-3-methylpentanoate:NADP+ oxidoreductase (rxn31982_c), EC 1.1.1.86
   NADP + 2,3-Dihydroxy-3-methylvalerate ⇌ NADPH + H+ + (R)-3-Hydroxy-3-methyl-2-oxopentanoate  (cytosol)
   Genes: smu:SMU_233

9. (S)-2-acetolactate pyruvate-lyase (carboxylating) (rxn30334_c), EC 2.2.1.6, 4.1.3.18
   2 Pyruvate + H+ → CO2 + (2S)-2-hydroxy-2-methyl-3-oxobutanoate  (cytosol)
   Genes: strs:SSAL8618_05735 or stj:SALIVA_1941 or ssah:HSISS4_01774

10. (R)-2,3-Dihydroxy-3-methylbutanoate:NADP+ oxidoreductase (isomerizing) (rxn35351_c), EC 1.1.1.86
   NADPH + H+ + (2S)-2-hydroxy-2-methyl-3-oxobutanoate ⇌ NADP + (2R)-2,3-dihydroxy-3-methylbutanoate  (cytosol)
   Genes: smu:SMU_233

11. (R)-2,3-Dihydroxy-3-methylbutanoate hydro-lyase (rxn35527_c), EC 4.2.1.9
   (2R)-2,3-dihydroxy-3-methylbutanoate → H2O + 3-Methyl-2-oxobutanoate  (cytosol)
   Genes: ssr:SALIVB_2012 or stj:SALIVA_1668

12. Valine--Pyruvate Aminotransferase (rxn29946_c), EC 2.6.1.66
   Pyruvate + L-Valine ⇌ L-Alanine + 3-Methyl-2-oxobutanoate  (cytosol)
   Genes: strs:SSAL8618_08400 or lrn:CMV25_06685

13. 2-Isopropylmalate Synthase (rxn30151_c), EC 2.3.3.13, 4.1.3.12
   H2O + Acetyl-CoA + 3-Methyl-2-oxobutanoate → CoA + H+ + 2-Isopropylmalate  (cytosol)
   Genes: stc:str1203

14. (S)-2-Acetolactate methylmutase (rxn32500_c), EC 1.1.1.86, 5.4.99.3
   (2S)-2-hydroxy-2-methyl-3-oxobutanoate ⇌ 2-Oxo-3-hydroxyisovalerate  (cytosol)
   Genes: smu:SMU_233

15. (R)-2,3-Dihydroxy-3-methylbutanoate:NADP+ oxidoreductase (rxn31783_c), EC 1.1.1.86
   NADP + 2,3-Dihydroxy-isovalerate ⇌ NADPH + H+ + 2-Oxo-3-hydroxyisovalerate  (cytosol)
   Genes: smu:SMU_233

16. Dihydroxy-Acid Dehydratase (rxn27818_c), EC 4.2.1.9
   2,3-Dihydroxy-3-methylvalerate → H2O + 3MOP  (cytosol)
   Genes: ssr:SALIVB_2012 or stj:SALIVA_1668

17. (2R,3S)-3-isopropylmalate:NAD+ oxidoreductase (rxn37956_c), EC 1.1.1.85
   NAD + 3-Isopropylmalate ⇌ 2-isopropyl-3-oxosuccinate + NADH + H+  (cytosol)
   Genes: stj:SALIVA_0886